Vitamin B6 metabolism in Pseudomonas putida (strain W619)
Subsystem of Path2Models BMID000000142034, a genome-scale metabolic model of Pseudomonas putida (strain W619). It holds 18 reactions and 17 genes.
The model assigns no subsystems; reactions are grouped by the KEGG pathway of their KEGG reaction, so a group may be only a fragment of its pathway. Arrows are two-way because the pipeline did not curate directions.

1. Pyridoxamine-5'-phosphate:oxygen oxidoreductase (deaminating) (MNXR4532_i), EC 1.4.3.5
   H2O + pyridoxamine 5'-phosphate(1-) + dioxygen ⇌ NH4(+) + pyridoxal 5'-phosphate + hydrogen peroxide  (intracellular)
   Genes: PputW619_1150 or MetaCyc_GHHJ_976_MONOMER or MetaCyc_GHHJ_1198_MONOMER or MetaCyc_GHHJ_1162_MONOMER

2. Pyridoxamine:oxygen oxidoreductase (deaminating) (MNXR14875_i), EC 1.4.3.5
   H2O + dioxygen + pyridoxaminium(1+) ⇌ NH4(+) + hydrogen peroxide + pyridoxal  (intracellular)
   Genes: PputW619_1150

3. ATP:pyridoxal 5'-phosphotransferase (MNXR4538_i), EC 2.7.1.35
   H(+) + pyridoxal 5'-phosphate + ADP ⇌ ATP + pyridoxal  (intracellular)
   Genes: PputW619_5135 or MetaCyc_GHHJ_5230_MONOMER

4. Pyridoxine:oxygen oxidoreductase (deaminating) (MNXR4540_i), EC 1.1.3.12, 1.4.3.5
   dioxygen + pyridoxine ⇌ hydrogen peroxide + pyridoxal  (intracellular)
   Genes: PputW619_1150

5. Pyridoxine:NADP+ 4-oxidoreductase (MNXR6914_i), EC 1.1.1.65
   H(+) + pyridoxal + NADPH ⇌ pyridoxine + NADP(+)  (intracellular)
   Genes: PputW619_1150

6. ATP:pyridoxine 5'-phosphotransferase (MNXR4539_i), EC 2.7.1.-, 2.7.1.35
   H(+) + pyridoxine 5'-phosphate(2-) + ADP ⇌ ATP + pyridoxine  (intracellular)
   Genes: PputW619_5135

7. pyridoxine-5'-phosphate phosphohydrolase (MNXR4141_i), EC 3.1.3.74
   H2O + pyridoxine 5'-phosphate(2-) ⇌ pyridoxine + phosphate  (intracellular)
   Genes: PputW619_5135

8. pyridoxal-5'-phosphate phosphohydrolase (MNXR4543_i), EC 3.1.3.74
   pyridoxal + phosphate ⇌ pyridoxal 5'-phosphate + H2O  (intracellular)
   Genes: PputW619_5135

9. Pyridoxine 5-phosphate:oxygen oxidoreductase (MNXR4138_i), EC 1.4.3.5
   dioxygen + pyridoxine 5'-phosphate(2-) ⇌ pyridoxal 5'-phosphate + hydrogen peroxide  (intracellular)
   Genes: PputW619_1150 or MetaCyc_GHHJ_1162_MONOMER

10. ATP:pyridoxal 5'-phosphotransferase (MNXR4534_i), EC 2.7.1.35
   H(+) + pyridoxamine 5'-phosphate(1-) + ADP ⇌ ATP + pyridoxaminium(1+)  (intracellular)
   Genes: PputW619_5135 or MetaCyc_GHHJ_5230_MONOMER

11. pyridoxamine-5'-phosphate phosphohydrolase (MNXR3064_i), EC 3.1.3.74
   H2O + pyridoxamine 5'-phosphate(1-) ⇌ pyridoxaminium(1+) + phosphate  (intracellular)
   Genes: PputW619_5135

12. pyridoxine 5'-phosphate synthase (MNXR8716_i), EC 2.6.99.2
   H(+) + 2 H2O + pyridoxine 5'-phosphate(2-) + phosphate ⇌ 3-ammonio-2-oxopropyl phosphate(1-) + 1-deoxy-D-xylulose 5-phosphate(2-)  (intracellular)
   Genes: PputW619_1076 or MetaCyc_GHHJ_1088_MONOMER

13. R07406 (MNXR60406_i), EC 1.1.1.262
   2 H(+) + (2S)-2-amino-3-oxo-4-(phosphonatooxy)butanoate ⇌ 3-ammonio-2-oxopropyl phosphate(1-) + CO(2)  (intracellular)

14. O-Phospho-4-hydroxy-L-threonine phospho-lyase (adding water) (MNXR239_i), EC 4.2.3.1
   H2O + 4-(phosphonooxy)-L-threonine ⇌ 4-hydroxy-L-threonine + phosphate  (intracellular)
   Genes: PputW619_4148

15. NAD-dependent threonine 4-phosphate dehydrogenase (MNXR56517_i), EC 1.1.1.262
   2 H(+) + NADH(2-) + (2S)-2-amino-3-oxo-4-(phosphonatooxy)butanoate ⇌ 4-(phosphonooxy)-L-threonine + NAD(+)  (intracellular)
   Genes: PputW619_4800 or MetaCyc_GHHJ_4882_MONOMER

16. 4-phospho-D-erythronate:NAD+ 2-oxidoreductase (MNXR4160_i), EC 1.1.1.290
   H(+) + NADH(2-) + (R)-3-hydroxy-2-oxo-4-(phosphonatoooxy)butanoate ⇌ 4-O-phosphonato-D-erythronate(3-) + NAD(+)  (intracellular)
   Genes: PputW619_1634 or MetaCyc_GHHJ_1672_MONOMER

17. D-erythrose 4-phosphate:NAD+ oxidoreductase (MNXR1822_i), EC 1.2.1.72
   H2O + D-erythrose 4-phosphate(2-) + NAD(+) ⇌ 2 H(+) + NADH(2-) + 4-O-phosphonato-D-erythronate(3-)  (intracellular)
   Genes: PputW619_0502 or MetaCyc_GHHJ_503_MONOMER

18. O-Phospho-4-hydroxy-L-threonine:2-oxoglutarate aminotransferase (MNXR32039_i), EC 2.6.1.52
   2-oxoglutarate + 4-(phosphonooxy)-L-threonine ⇌ (R)-3-hydroxy-2-oxo-4-(phosphonatoooxy)butanoate + L-glutamate  (intracellular)
   Genes: PputW619_1375 or MetaCyc_GHHJ_1396_MONOMER